Listeria_monocytogenes_SLCC_2540 (opencobra/cobratoolbox): Transport, extracellular
Organism: Listeria monocytogenes
146 reactions and 163 genes.

1. 1,2 diacylglycerol transport (extracellular to cytoplasm, n-C18:0) (12DGR180ti)
   1,2-Diacyl-sn-glycerol (dioctadecanoyl, n-C18:0) [extracellular space] => 1,2-Diacyl-sn-glycerol (dioctadecanoyl, n-C18:0) [cytosol]

2. S-Propane-1,2-diol facilitated transport (12PPDt)
   (S)-propane-1,2-diol [extracellular space] <=> (S)-propane-1,2-diol [cytosol]

3. acetaldehyde reversible transport (ACALDt)
   acetaldehyde [extracellular space] <=> acetaldehyde [cytosol]

4. N-Acetyl-D-glucosamine transport via PEP:Pyr PTS (ACGApts)
   N-acetyl-D-glucosamine [extracellular space] + Phosphoenolpyruvate [cytosol] => N-acetyl-D-glucosamine 6-phosphate(2-) [cytosol] + pyruvate [cytosol]
   Genes: 879089.6.peg.1005

5. R acetoin diffusion (ACTNdiff)
   (R)-Acetoin [extracellular space] <=> (R)-Acetoin [cytosol]

6. acetate transporter (ACtr)
   acetate [extracellular space] <=> acetate [cytosol]

7. Adenosylcobalamin transport via ABC system (ADOCBLabc)
   H2O [cytosol] + ATP [cytosol] + Adenosylcobalamin [extracellular space] => H+ [cytosol] + phosphate [cytosol] + ADP [cytosol] + Adenosylcobalamin [cytosol]
   Genes: 879089.6.peg.1072

8. L-alanyl-L-aspartate transport via ABC system (ALAASPabc)
   H2O [cytosol] + ATP [cytosol] + L-alanyl-L-aspartate [extracellular space] => H+ [cytosol] + phosphate [cytosol] + ADP [cytosol] + L-alanyl-L-aspartate [cytosol]
   Genes: 879089.6.peg.2290 or (879089.6.peg.160 or 879089.6.peg.145 or 879089.6.peg.2293 or 879089.6.peg.2607 or 879089.6.peg.2138) or 879089.6.peg.2289 or (879089.6.peg.147 or 879089.6.peg.2291 or 879089.6.peg.281)

9. L-alanyl-L-glutamine transport via ABC system (ALAGLNabc)
   H2O [cytosol] + ATP [cytosol] + L-alanyl-L-glutamine [extracellular space] => H+ [cytosol] + phosphate [cytosol] + ADP [cytosol] + L-alanyl-L-glutamine [cytosol]
   Genes: 879089.6.peg.2290 or (879089.6.peg.160 or 879089.6.peg.145 or 879089.6.peg.2293 or 879089.6.peg.2607 or 879089.6.peg.2138) or 879089.6.peg.2289 or (879089.6.peg.147 or 879089.6.peg.2291 or 879089.6.peg.281)

10. L-alanyl-L-glutamate transport via ABC system (ALAGLUabc)
   H2O [cytosol] + ATP [cytosol] + L-alanyl-L-glutamate [extracellular space] => H+ [cytosol] + phosphate [cytosol] + ADP [cytosol] + L-alanyl-L-glutamate [cytosol]
   Genes: 879089.6.peg.2290 or (879089.6.peg.160 or 879089.6.peg.145 or 879089.6.peg.2293 or 879089.6.peg.2607 or 879089.6.peg.2138) or 879089.6.peg.2289 or (879089.6.peg.147 or 879089.6.peg.2291 or 879089.6.peg.281)

11. L-alanylglycine transport via ABC system (ALAGLYabc)
   H2O [cytosol] + ATP [cytosol] + L-alanylglycine [extracellular space] => H+ [cytosol] + phosphate [cytosol] + ADP [cytosol] + L-alanylglycine [cytosol]
   Genes: 879089.6.peg.2290 or (879089.6.peg.160 or 879089.6.peg.145 or 879089.6.peg.2293 or 879089.6.peg.2607 or 879089.6.peg.2138) or 879089.6.peg.2289 or (879089.6.peg.147 or 879089.6.peg.2291 or 879089.6.peg.281)

12. L-alanyl-L-histidine transport via ABC system (ALAHISabc)
   H2O [cytosol] + ATP [cytosol] + L-alanyl-L-histidine [extracellular space] => H+ [cytosol] + phosphate [cytosol] + ADP [cytosol] + L-alanyl-L-histidine [cytosol]
   Genes: 879089.6.peg.2290 or (879089.6.peg.160 or 879089.6.peg.145 or 879089.6.peg.2293 or 879089.6.peg.2607 or 879089.6.peg.2138) or 879089.6.peg.2289 or (879089.6.peg.147 or 879089.6.peg.2291 or 879089.6.peg.281)

13. L-alanyl-L-leucine transport via ABC system (ALALEUabc)
   H2O [cytosol] + ATP [cytosol] + L-alanyl-L-leucine [extracellular space] => H+ [cytosol] + phosphate [cytosol] + ADP [cytosol] + L-alanyl-L-leucine [cytosol]
   Genes: 879089.6.peg.2290 or (879089.6.peg.160 or 879089.6.peg.145 or 879089.6.peg.2293 or 879089.6.peg.2607 or 879089.6.peg.2138) or 879089.6.peg.2289 or (879089.6.peg.147 or 879089.6.peg.2291 or 879089.6.peg.281)

14. L-alanyl-L-threonine transport via ABC system (ALATHRabc)
   H2O [cytosol] + ATP [cytosol] + L-alanyl-L-threonine [extracellular space] => H+ [cytosol] + phosphate [cytosol] + ADP [cytosol] + L-alanyl-L-threonine [cytosol]
   Genes: 879089.6.peg.2290 or (879089.6.peg.160 or 879089.6.peg.145 or 879089.6.peg.2293 or 879089.6.peg.2607 or 879089.6.peg.2138) or 879089.6.peg.2289 or (879089.6.peg.147 or 879089.6.peg.2291 or 879089.6.peg.281)

15. L-alanine reversible transport via proton symport (ALAt2r)
   H+ [extracellular space] + L-alanine [extracellular space] <=> H+ [cytosol] + L-alanine [cytosol]

16. Allatoin transport in via proton symport (ALLTNt2r)
   H+ [extracellular space] + Allantoin [extracellular space] <=> H+ [cytosol] + Allantoin [cytosol]
   Genes: 879089.6.peg.471

17. arbutin transport via PEP:Pyr PTS (ARBTpts)
   Phosphoenolpyruvate [cytosol] + Arbutin [extracellular space] => Arbutin 6-phosphate [cytosol] + pyruvate [cytosol]
   Genes: (879089.6.peg.2827 or 879089.6.peg.2728 or 879089.6.peg.1038 or 879089.6.peg.1802 or 879089.6.peg.28) and 879089.6.peg.1005 and (879089.6.peg.2827 or 879089.6.peg.1038 or 879089.6.peg.28) and (879089.6.peg.2827 or 879089.6.peg.1038 or 879089.6.peg.28)

18. L-arabinose transport via ABC system (ARBabc), EC 3.6.3.17
   H2O [cytosol] + ATP [cytosol] + L-arabinose [extracellular space] => H+ [cytosol] + phosphate [cytosol] + L-arabinose [cytosol] + ADP [cytosol]
   Genes: 879089.6.peg.291 or (879089.6.peg.2083 and (879089.6.peg.2082 or 879089.6.peg.857) and (879089.6.peg.858 or 879089.6.peg.2084))

19. L-arganine reversible transport via proton symport (ARGt2r)
   H+ [extracellular space] + L-argininium(1+) [extracellular space] <=> H+ [cytosol] + L-argininium(1+) [cytosol]

20. arsenobetaine transport in via ABC system (ARSENBabc)
   H2O [cytosol] + ATP [cytosol] + Arsenobetaine [extracellular space] => H+ [cytosol] + phosphate [cytosol] + ADP [cytosol] + Arsenobetaine [cytosol]
   Genes: (879089.6.peg.1019 or 879089.6.peg.1018 or 879089.6.peg.1502) and (879089.6.peg.1017 or 879089.6.peg.1501) and (879089.6.peg.1018 or 879089.6.peg.1502)

21. arsenobetaine transport in via proton symport (ARSENBt2)
   H+ [extracellular space] + Arsenobetaine [extracellular space] <=> H+ [cytosol] + Arsenobetaine [cytosol]
   Genes: 879089.6.peg.2186

22. L-asparagine reversible transport via proton symport (ASNt2r)
   H+ [extracellular space] + L-asparagine [extracellular space] <=> H+ [cytosol] + L-asparagine [cytosol]

23. arsenite transport via diffusion (ASO3t)
   arsenite [extracellular space] <=> arsenite [cytosol]
   Genes: 879089.6.peg.1351

24. Arsenate transport via permease (ASO4t)
   arsenate [extracellular space] <=> arsenate [cytosol]
   Genes: 879089.6.peg.1351

25. L-aspartate reversible transport via proton symport (ASPt2r)
   H+ [extracellular space] + L-aspartate(1-) [extracellular space] <=> H+ [cytosol] + L-aspartate(1-) [cytosol]

26. Biotin transport via ABC system (BTNabc)
   H2O [cytosol] + ATP [cytosol] + Biotin [extracellular space] => H+ [cytosol] + phosphate [cytosol] + ADP [cytosol] + Biotin [cytosol]
   Genes: 879089.6.peg.602

27. Butyrate transport via proton symport (BUTt2)
   H+ [extracellular space] + butyrate [extracellular space] => H+ [cytosol] + butyrate [cytosol]

28. Calcium transport via proton antiport, irreversible (CAt4i)
   H+ [cytosol] + calcium(2+) [extracellular space] => H+ [extracellular space] + calcium(2+) [cytosol]

29. Cob(1)alamin transport via ABC system (CBL1abc), EC 3.6.3.33
   H2O [cytosol] + ATP [cytosol] + Cob(I)alamin [extracellular space] => H+ [cytosol] + phosphate [cytosol] + ADP [cytosol] + Cob(I)alamin [cytosol]
   Genes: 879089.6.peg.1072

30. Cob(II)alamin transport via ABC system (CBL2abc)
   H2O [cytosol] + ATP [cytosol] + Cob(II)alamin [extracellular space] => H+ [cytosol] + phosphate [cytosol] + ADP [cytosol] + Cob(II)alamin [cytosol]
   Genes: 879089.6.peg.1072

31. cadmium transport out via ABC system (CD2abc1), EC 3.6.3.3, 3.6.3.46
   H2O [cytosol] + ATP [cytosol] + Cadmium [cytosol] => H+ [cytosol] + phosphate [cytosol] + ADP [cytosol] + Cadmium [extracellular space]
   Genes: 879089.6.peg.649 or 879089.6.peg.1935

32. cadmium transport out via antiport, reversible (CD2t6r)
   H+ [extracellular space] + Cadmium [cytosol] + potassium [extracellular space] <=> H+ [cytosol] + Cadmium [extracellular space] + potassium [cytosol]
   Genes: 879089.6.peg.2614

33. potassium transport via uniport reversible (facilitated diffusion) (Kt1r)
   potassium [extracellular space] <=> potassium [cytosol]
   Genes: 879089.6.peg.1015

34. potassium proton antiporter irreversible (Kt3)
   H+ [extracellular space] + potassium [cytosol] => H+ [cytosol] + potassium [extracellular space]
   Genes: 879089.6.peg.995 or 879089.6.peg.1026

35. H+/K+ gastric/non-gastric P-ATPase and ABC ATPase (HKt), EC 3.6.3.10, 3.6.3.12
   H2O [cytosol] + ATP [cytosol] + potassium [extracellular space] => phosphate [cytosol] + ADP [cytosol] + H+ [extracellular space] + potassium [cytosol]
   Genes: 879089.6.peg.2725 or 879089.6.peg.2723 or 879089.6.peg.2724

36. Zinc transport out via antiport (ZN2t4)
   H+ [extracellular space] + potassium [extracellular space] + Zinc [cytosol] <=> H+ [cytosol] + potassium [cytosol] + Zinc [extracellular space]
   Genes: 879089.6.peg.2614

37. zinc transport via ABC system (ZNabc), EC 3.6.3.5
   H2O [cytosol] + ATP [cytosol] + Zinc [extracellular space] => H+ [cytosol] + phosphate [cytosol] + ADP [cytosol] + Zinc [cytosol]
   Genes: (879089.6.peg.1527 or 879089.6.peg.162) and (879089.6.peg.1754 or 879089.6.peg.161) and (879089.6.peg.163 or 879089.6.peg.1526)

38. cellobiose transport via PEPPyr PTS (CELBpts)
   Phosphoenolpyruvate [cytosol] + cellobiose [extracellular space] => pyruvate [cytosol] + 6-Phospho-beta-D-glucosyl-(1,4)-D-glucose [cytosol]
   Genes: (879089.6.peg.2817 or 879089.6.peg.314 or 879089.6.peg.915 or 879089.6.peg.2726 or 879089.6.peg.1095 or 879089.6.peg.1803 or 879089.6.peg.389) or ((879089.6.peg.2838 or 879089.6.peg.2727 or 879089.6.peg.916 or 879089.6.peg.902 or 879089.6.peg.388 or 879089.6.peg.2762 or 879089.6.peg.2818 or 879089.6.peg.41 or 879089.6.peg.313) and (879089.6.peg.2728 or 879089.6.peg.312 or 879089.6.peg.2835 or 879089.6.peg.917 or 879089.6.peg.2820 or 879089.6.peg.1802 or 879089.6.peg.316))

39. L-cysteinylglycine transport via ABC system (CGLYabc)
   H2O [cytosol] + ATP [cytosol] + L-cysteinylglycine [extracellular space] => H+ [cytosol] + phosphate [cytosol] + ADP [cytosol] + L-cysteinylglycine [cytosol]
   Genes: 879089.6.peg.2290 or (879089.6.peg.160 or 879089.6.peg.145 or 879089.6.peg.2293 or 879089.6.peg.2607 or 879089.6.peg.2138) or 879089.6.peg.2289 or (879089.6.peg.147 or 879089.6.peg.2291 or 879089.6.peg.281)

40. choline transport via ABC system (CHLabc)
   H2O [cytosol] + ATP [cytosol] + Choline [extracellular space] => H+ [cytosol] + phosphate [cytosol] + ADP [cytosol] + Choline [cytosol]
   Genes: 879089.6.peg.1507 and 879089.6.peg.1508 and 879089.6.peg.1505 and 879089.6.peg.1506

41. Choline ABC transport (CHOLabc)
   H2O [cytosol] + ATP [cytosol] + Choline sulfate [extracellular space] => H+ [cytosol] + phosphate [cytosol] + ADP [cytosol] + Choline sulfate [cytosol]
   Genes: 879089.6.peg.1507 and 879089.6.peg.1508 and 879089.6.peg.1505 and 879089.6.peg.1506

42. CO2 transporter via diffusion (CO2t)
   CO2 [extracellular space] <=> CO2 [cytosol]

43. cobalt transport in/out via permease (no H+) (COBALTt5)
   Co2+ [cytosol] <=> Co2+ [extracellular space]
   Genes: 879089.6.peg.563 or 879089.6.peg.1063 or 879089.6.peg.656

44. L-carnitine transport via ABC system (CRNabc)
   H2O [cytosol] + ATP [cytosol] + L-Carnitine [extracellular space] => H+ [cytosol] + phosphate [cytosol] + ADP [cytosol] + L-Carnitine [cytosol]
   Genes: 879089.6.peg.1507 and 879089.6.peg.1508 and 879089.6.peg.1505 and 879089.6.peg.1506

45. cytosine transport in via proton symport (CSNt2)
   H+ [extracellular space] + cytosine [extracellular space] => H+ [cytosol] + cytosine [cytosol]
   Genes: 879089.6.peg.471

46. Crotono-betaine ABC transport (CTBTabc)
   H2O [cytosol] + ATP [cytosol] + crotonobetaine [extracellular space] => H+ [cytosol] + phosphate [cytosol] + ADP [cytosol] + crotonobetaine [cytosol]
   Genes: (879089.6.peg.1019 or 879089.6.peg.1018 or 879089.6.peg.1502) and (879089.6.peg.1017 or 879089.6.peg.1501) and (879089.6.peg.1018 or 879089.6.peg.1502)

47. L-cysteine reversible transport via proton symport (CYSt2r)
   H+ [extracellular space] + L-cysteine [extracellular space] <=> H+ [cytosol] + L-cysteine [cytosol]

48. D-alanine transport via proton symport (DALAt2r)
   H+ [extracellular space] + D-alanine [extracellular space] <=> H+ [cytosol] + D-alanine [cytosol]
   Genes: (879089.6.peg.786) or 879089.6.peg.786

49. Fatty acid (dodecanoate) transport via facilitated irreversible diffusion (DDCAt)
   laurate [extracellular space] <=> laurate [cytosol]

50. Dextrin uptake via ABC transporter (DEXTRINabc)
   H2O [cytosol] + ATP [cytosol] + Dextrin [extracellular space] => H+ [cytosol] + phosphate [cytosol] + ADP [cytosol] + Dextrin [cytosol]

51. d_Serine transport via proton symport (DSERt2r)
   H+ [extracellular space] + D-serine [extracellular space] <=> H+ [cytosol] + D-serine [cytosol]
   Genes: 879089.6.peg.786

52. Ethanolamine transport in via proton symport (ETHAt2)
   H+ [extracellular space] + etha [extracellular space] => H+ [cytosol] + Ethanolamine [cytosol]
   Genes: 879089.6.peg.1170

53. ethanol reversible transport (ETOHt)
   ethanol [extracellular space] <=> ethanol [cytosol]

54. iron (II) transport via ABC system (FE2abc)
   H2O [cytosol] + ATP [cytosol] + Fe2+ [extracellular space] => H+ [cytosol] + phosphate [cytosol] + ADP [cytosol] + Fe2+ [cytosol]
   Genes: 879089.6.peg.2199

55. iron (III) transport via ABC system (FE3abc), EC 3.6.3.30
   H2O [cytosol] + ATP [cytosol] + Fe3+ [extracellular space] => H+ [cytosol] + phosphate [cytosol] + ADP [cytosol] + Fe3+ [cytosol]

56. iron III transport (FE3t4)
   Fe3+ [extracellular space] => Fe3+ [cytosol]
   Genes: 879089.6.peg.382 and 879089.6.peg.381

57. formate transport in via proton symport (FORt2r)
   H+ [extracellular space] + Formate [extracellular space] <=> H+ [cytosol] + Formate [cytosol]
   Genes: 879089.6.peg.913 or 879089.6.peg.597

58. D-fructose transport via PEP:Pyr PTS (FRUpts)
   Phosphoenolpyruvate [cytosol] + D-Fructose [extracellular space] => pyruvate [cytosol] + D-Fructose 1-phosphate [cytosol]
   Genes: 879089.6.peg.1005 and (879089.6.peg.2369 or 879089.6.peg.636) and (879089.6.peg.2786 or 879089.6.peg.2369 or 879089.6.peg.2231 or 879089.6.peg.446 or 879089.6.peg.637) and (879089.6.peg.2369 or 879089.6.peg.2232 or 879089.6.peg.445 or 879089.6.peg.371 or 879089.6.peg.635)

59. Galactitol transport via PEP:Pyr PTS (GALTpts)
   Phosphoenolpyruvate [cytosol] + galactitol [extracellular space] => pyruvate [cytosol] + Galactitol 1-phosphate [cytosol]
   Genes: (879089.6.peg.2190 or 879089.6.peg.2708 or 879089.6.peg.513) and 879089.6.peg.1005 and (879089.6.peg.512 or 879089.6.peg.2709 or 879089.6.peg.2191) and (879089.6.peg.508 or 879089.6.peg.2192 or 879089.6.peg.2710)

60. D-glucosamine transport via PEP:Pyr PTS (GAMpts)
   Phosphoenolpyruvate [cytosol] + D-Glucosamine [extracellular space] => pyruvate [cytosol] + D-Glucosamine 6-phosphate [cytosol]
   Genes: 879089.6.peg.1005

61. gbbtn[c] ABC transport (GBBTNabc)
   H2O [cytosol] + ATP [cytosol] + gamma-butyrobetaine [extracellular space] => H+ [cytosol] + phosphate [cytosol] + ADP [cytosol] + gamma-butyrobetaine [cytosol]
   Genes: (879089.6.peg.1019 or 879089.6.peg.1018 or 879089.6.peg.1502) and (879089.6.peg.1017 or 879089.6.peg.1501) and (879089.6.peg.1018 or 879089.6.peg.1502)

62. Glycoaldehydye reversible transport (GCALDt)
   glycolaldehyde [extracellular space] <=> glycolaldehyde [cytosol]

63. D-glucose transport via ABC system (GLCabc), EC 3.6.3.17
   H2O [cytosol] + ATP [cytosol] + D-glucose [extracellular space] => H+ [cytosol] + phosphate [cytosol] + ADP [cytosol] + D-glucose [cytosol]
   Genes: 879089.6.peg.291 or (879089.6.peg.2083 and (879089.6.peg.2082 or 879089.6.peg.857) and (879089.6.peg.858 or 879089.6.peg.2084))

64. D-glucose transport via PEP:Pyr PTS (GLCpts)
   Phosphoenolpyruvate [cytosol] + D-glucose [extracellular space] => D-Glucose 6-phosphate [cytosol] + pyruvate [cytosol]
   Genes: (879089.6.peg.1005 and 879089.6.peg.1020) or (879089.6.peg.1020)

65. L-glutamine reversible transport via proton symport (GLNt2r)
   H+ [extracellular space] + L-glutamine [extracellular space] <=> H+ [cytosol] + L-glutamine [cytosol]

66. 4-aminobutyrate/glutamate antiport (GLUABUTt7)
   L-glutamate(1-) [extracellular space] + 4-Aminobutanoate [cytosol] <=> L-glutamate(1-) [cytosol] + 4-Aminobutanoate [extracellular space]
   Genes: 879089.6.peg.2398

67. Glycyl-L-asparagine transport via ABC system (GLYASNabc)
   H2O [cytosol] + ATP [cytosol] + Glycyl-L-asparagine [extracellular space] => H+ [cytosol] + phosphate [cytosol] + ADP [cytosol] + Glycyl-L-asparagine [cytosol]
   Genes: 879089.6.peg.2290 or (879089.6.peg.160 or 879089.6.peg.145 or 879089.6.peg.2293 or 879089.6.peg.2607 or 879089.6.peg.2138) or 879089.6.peg.2289 or (879089.6.peg.147 or 879089.6.peg.2291 or 879089.6.peg.281)

68. Glycyl-L-aspartate transport via ABC system (GLYASPabc)
   H2O [cytosol] + ATP [cytosol] + Glycyl-L-aspartate [extracellular space] => H+ [cytosol] + phosphate [cytosol] + ADP [cytosol] + Glycyl-L-aspartate [cytosol]
   Genes: 879089.6.peg.2290 or (879089.6.peg.160 or 879089.6.peg.145 or 879089.6.peg.2293 or 879089.6.peg.2607 or 879089.6.peg.2138) or 879089.6.peg.2289 or (879089.6.peg.147 or 879089.6.peg.2291 or 879089.6.peg.281)

69. Glycine betaine transport via ABC system (GLYBabc)
   H2O [cytosol] + ATP [cytosol] + glycine betaine [extracellular space] => H+ [cytosol] + phosphate [cytosol] + ADP [cytosol] + glycine betaine [cytosol]
   Genes: ((879089.6.peg.1019 or 879089.6.peg.1018 or 879089.6.peg.1502) and (879089.6.peg.1017 or 879089.6.peg.1501) and (879089.6.peg.1018 or 879089.6.peg.1502)) or (879089.6.peg.1017 or 879089.6.peg.1501)

70. Glycine betaine transport via proton symport, reversible (GLYBt2r)
   H+ [extracellular space] + glycine betaine [extracellular space] <=> H+ [cytosol] + glycine betaine [cytosol]
   Genes: 879089.6.peg.2186

71. Gly-Cys ABC transporter (GLYCYSabc)
   H2O [cytosol] + ATP [cytosol] + Gly-Cys [extracellular space] => H+ [cytosol] + phosphate [cytosol] + ADP [cytosol] + Gly-Cys [cytosol]
   Genes: 879089.6.peg.2290 or (879089.6.peg.160 or 879089.6.peg.145 or 879089.6.peg.2293 or 879089.6.peg.2607 or 879089.6.peg.2138) or 879089.6.peg.2289 or (879089.6.peg.147 or 879089.6.peg.2291 or 879089.6.peg.281)

72. glycerol transport via channel (GLYCt)
   Glycerol [cytosol] <=> Glycerol [extracellular space]
   Genes: 879089.6.peg.1151 or 879089.6.peg.1620

73. Glycyl-L-glutamine transport via ABC system (GLYGLNabc)
   H2O [cytosol] + ATP [cytosol] + Glycyl-L-glutamine [extracellular space] => H+ [cytosol] + phosphate [cytosol] + ADP [cytosol] + Glycyl-L-glutamine [cytosol]
   Genes: 879089.6.peg.2290 or (879089.6.peg.160 or 879089.6.peg.145 or 879089.6.peg.2293 or 879089.6.peg.2607 or 879089.6.peg.2138) or 879089.6.peg.2289 or (879089.6.peg.147 or 879089.6.peg.2291 or 879089.6.peg.281)

74. Glycyl-L-glutamate transport via ABC system (GLYGLUabc)
   H2O [cytosol] + ATP [cytosol] + Glycyl-L-glutamate [extracellular space] => H+ [cytosol] + phosphate [cytosol] + ADP [cytosol] + Glycyl-L-glutamate [cytosol]
   Genes: 879089.6.peg.2290 or (879089.6.peg.160 or 879089.6.peg.145 or 879089.6.peg.2293 or 879089.6.peg.2607 or 879089.6.peg.2138) or 879089.6.peg.2289 or (879089.6.peg.147 or 879089.6.peg.2291 or 879089.6.peg.281)

75. transport of Glycylleucine by the apical PEPT1 amino acid transporters across the brush border cells of the enterocytes of the intestine and renal cells (GLYLEUPEPT1tc)
   H+ [extracellular space] + Glycylleucine [extracellular space] => H+ [cytosol] + Glycylleucine [cytosol]
   Genes: 879089.6.peg.2290 or (879089.6.peg.160 or 879089.6.peg.145 or 879089.6.peg.2293 or 879089.6.peg.2607 or 879089.6.peg.2138) or 879089.6.peg.2289 or (879089.6.peg.147 or 879089.6.peg.2291 or 879089.6.peg.281)

76. Glycyl-L-methionine transport via ABC system (GLYMETabc)
   H2O [cytosol] + ATP [cytosol] + Glycyl-L-methionine [extracellular space] => H+ [cytosol] + phosphate [cytosol] + ADP [cytosol] + Glycyl-L-methionine [cytosol]
   Genes: 879089.6.peg.2290 or (879089.6.peg.160 or 879089.6.peg.145 or 879089.6.peg.2293 or 879089.6.peg.2607 or 879089.6.peg.2138) or 879089.6.peg.2289 or (879089.6.peg.147 or 879089.6.peg.2291 or 879089.6.peg.281)

77. Glycyl-L-phenylalanine transport via ABC system (GLYPHEabc)
   H2O [cytosol] + ATP [cytosol] + Glycylphenylalanine [extracellular space] => H+ [cytosol] + phosphate [cytosol] + ADP [cytosol] + Glycylphenylalanine [cytosol]
   Genes: 879089.6.peg.2290 or (879089.6.peg.160 or 879089.6.peg.145 or 879089.6.peg.2293 or 879089.6.peg.2607 or 879089.6.peg.2138) or 879089.6.peg.2289 or (879089.6.peg.147 or 879089.6.peg.2291 or 879089.6.peg.281)

78. Glycyl-L-proline transport via ABC system (GLYPROabc)
   H2O [cytosol] + ATP [cytosol] + Glycylproline [extracellular space] => H+ [cytosol] + phosphate [cytosol] + ADP [cytosol] + Glycylproline [cytosol]
   Genes: 879089.6.peg.2290 or (879089.6.peg.160 or 879089.6.peg.145 or 879089.6.peg.2293 or 879089.6.peg.2607 or 879089.6.peg.2138) or 879089.6.peg.2289 or (879089.6.peg.147 or 879089.6.peg.2291 or 879089.6.peg.281)

79. Glycyl-L-tyrosine transport via ABC system (GLYTYRabc)
   H2O [cytosol] + ATP [cytosol] + Glycyl-L-tyrosine [extracellular space] => H+ [cytosol] + phosphate [cytosol] + ADP [cytosol] + Glycyl-L-tyrosine [cytosol]
   Genes: 879089.6.peg.2290 or (879089.6.peg.160 or 879089.6.peg.145 or 879089.6.peg.2293 or 879089.6.peg.2607 or 879089.6.peg.2138) or 879089.6.peg.2289 or (879089.6.peg.147 or 879089.6.peg.2291 or 879089.6.peg.281)

80. glycine reversible transport via proton symport (GLYt2r)
   H+ [extracellular space] + Glycine [extracellular space] <=> H+ [cytosol] + Glycine [cytosol]
   Genes: 879089.6.peg.786

81. H2O transport via diffusion (H2Ot)
   H2O [extracellular space] <=> H2O [cytosol]

82. fatty acid transport via diffusion (HDCAtr)
   Hexadecanoate (n-C16:0) [extracellular space] <=> Hexadecanoate (n-C16:0) [cytosol]

83. Heme transport via ABC system (HEMEti), EC 3.6.3.41
   H2O [cytosol] + ATP [cytosol] + Protoheme [extracellular space] => H+ [cytosol] + phosphate [cytosol] + ADP [cytosol] + Protoheme [cytosol]

84. Mercury (Hg+2) ABC transporter (HG2abc)
   H2O [cytosol] + ATP [cytosol] + Hg2+ [cytosol] => H+ [cytosol] + phosphate [cytosol] + ADP [cytosol] + Hg2+ [extracellular space]
   Genes: 879089.6.peg.649 or 879089.6.peg.1935

85. L-histidine reversible transport via proton symport (HISt2r)
   H+ [extracellular space] + L-histidine [extracellular space] <=> H+ [cytosol] + L-histidine [cytosol]

86. Hypoxanthine transport (HYXNt)
   Hypoxanthine [extracellular space] <=> Hypoxanthine [cytosol]
   Genes: 879089.6.peg.2352

87. Indole-3-acetate transport in via proton symport reversible (IND3ACt2r)
   H+ [extracellular space] + indole-3-acetate [extracellular space] <=> H+ [cytosol] + indole-3-acetate [cytosol]

88. Isobutyrate transport via proton symport (ISOBUTt2r)
   H+ [extracellular space] + Isobutyrate, 2-Methylpropanoate [extracellular space] <=> H+ [cytosol] + Isobutyrate, 2-Methylpropanoate [cytosol]

89. Isocaproate transport via proton symport (ISOCAPRt2r)
   H+ [extracellular space] + Isocaproate [extracellular space] <=> H+ [cytosol] + Isocaproate [cytosol]

90. Isovalerate transport via proton symport (ISOVALt2r)
   H+ [extracellular space] + Isovalerate, 3-Methylbutanoate [extracellular space] <=> H+ [cytosol] + Isovalerate, 3-Methylbutanoate [cytosol]

91. lactose transport via ABC system (import) (LCTSabc)
   H2O [cytosol] + ATP [cytosol] + Lactose [extracellular space] => H+ [cytosol] + phosphate [cytosol] + ADP [cytosol] + Lactose [cytosol]

92. L-leucine reversible transport via proton symport (LEUt2r)
   H+ [extracellular space] + L-leucine [extracellular space] <=> H+ [cytosol] + L-leucine [cytosol]

93. L-lysine reversible transport via proton symport (LYSt2r)
   H+ [extracellular space] + L-lysinium(1+) [extracellular space] <=> H+ [cytosol] + L-lysinium(1+) [cytosol]
   Genes: 879089.6.peg.798

94. L-lactate reversible transport via proton symport (L_LACt2r)
   H+ [extracellular space] + (S)-lactate [extracellular space] <=> H+ [cytosol] + (S)-lactate [cytosol]

95. maltohexaose transport via ABC system (MALTHXabc)
   H2O [cytosol] + ATP [cytosol] + Maltohexaose [extracellular space] => H+ [cytosol] + phosphate [cytosol] + ADP [cytosol] + Maltohexaose [cytosol]
   Genes: (879089.6.peg.262 or 879089.6.peg.2220) or (879089.6.peg.263 or 879089.6.peg.2219) or (879089.6.peg.264 or 879089.6.peg.2218)

96. Maltotriose transport via ABC system (MALTTRabc), EC 3.6.3
   H2O [cytosol] + ATP [cytosol] + maltotriose [extracellular space] => H+ [cytosol] + phosphate [cytosol] + ADP [cytosol] + maltotriose [cytosol]
   Genes: (879089.6.peg.263 or 879089.6.peg.2219) and (879089.6.peg.262 or 879089.6.peg.2220) and (879089.6.peg.264 or 879089.6.peg.2218)

97. maltose transport via ABC system (MALTabc), EC 3.6.3.19
   H2O [cytosol] + ATP [cytosol] + Maltose [extracellular space] => H+ [cytosol] + phosphate [cytosol] + ADP [cytosol] + Maltose [cytosol]
   Genes: ((879089.6.peg.263 or 879089.6.peg.2219) and (879089.6.peg.262 or 879089.6.peg.2220) and (879089.6.peg.264 or 879089.6.peg.2218)) or 879089.6.peg.291 or (879089.6.peg.2083 and (879089.6.peg.2082 or 879089.6.peg.857) and (879089.6.peg.858 or 879089.6.peg.2084))

98. maltose transport via PEP:Pyr PTS (MALTpts)
   Phosphoenolpyruvate [cytosol] + Maltose [extracellular space] => pyruvate [cytosol] + Maltose 6-phosphate [cytosol]
   Genes: 879089.6.peg.1005

99. D-mannose transport via PEP:Pyr PTS (MANpts)
   Phosphoenolpyruvate [cytosol] + D-Mannose [extracellular space] => pyruvate [cytosol] + D-Mannose 6-phosphate [cytosol]
   Genes: (879089.6.peg.780 or 879089.6.peg.107 or 879089.6.peg.2075 or 879089.6.peg.25) or ((879089.6.peg.2077 or 879089.6.peg.105 or 879089.6.peg.23 or 879089.6.peg.782 or 879089.6.peg.783) and 879089.6.peg.1005 and (879089.6.peg.2076 or 879089.6.peg.24 or 879089.6.peg.781 or 879089.6.peg.106) and (879089.6.peg.105 or 879089.6.peg.23 or 879089.6.peg.2072 or 879089.6.peg.783))

100. L-methionyl-L-alanine transport via ABC system (METALAabc)
   H2O [cytosol] + ATP [cytosol] + L-methionyl-L-alanine [extracellular space] => H+ [cytosol] + phosphate [cytosol] + ADP [cytosol] + L-methionyl-L-alanine [cytosol]
   Genes: 879089.6.peg.2290 or (879089.6.peg.160 or 879089.6.peg.145 or 879089.6.peg.2293 or 879089.6.peg.2607 or 879089.6.peg.2138) or 879089.6.peg.2289 or (879089.6.peg.147 or 879089.6.peg.2291 or 879089.6.peg.281)

101. D-methionine transport via ABC system (METDabc)
   H2O [cytosol] + ATP [cytosol] + D-Methionine [extracellular space] => H+ [cytosol] + phosphate [cytosol] + ADP [cytosol] + D-Methionine [cytosol]
   Genes: (879089.6.peg.298 or 879089.6.peg.2452) and (879089.6.peg.2453 or 879089.6.peg.296)

102. L-methionine S-oxide transport via ABC system (METSOX1abc)
   H2O [cytosol] + ATP [cytosol] + L-Methionine Sulfoxide [extracellular space] => H+ [cytosol] + phosphate [cytosol] + ADP [cytosol] + L-Methionine Sulfoxide [cytosol]
   Genes: (879089.6.peg.298 or 879089.6.peg.2452) and (879089.6.peg.2453 or 879089.6.peg.296)

103. L-methionine-S-oxide reductase, reversible (METSOXR1r)
   Reduced thioredoxin + L-Methionine Sulfoxide <=> H2O + Oxidized thioredoxin + L-methionine  (cytosol)
   Genes: 879089.6.peg.1942

104. L-methionine R-oxide transport via ABC system (METSOX2abc)
   H2O [cytosol] + ATP [cytosol] + L-methionine-R-sulfoxide [extracellular space] => H+ [cytosol] + phosphate [cytosol] + ADP [cytosol] + L-methionine-R-sulfoxide [cytosol]
   Genes: (879089.6.peg.298 or 879089.6.peg.2452) and (879089.6.peg.2453 or 879089.6.peg.296)

105. L-methionine transport via ABC system (METabc)
   H2O [cytosol] + ATP [cytosol] + L-methionine [extracellular space] => H+ [cytosol] + phosphate [cytosol] + ADP [cytosol] + L-methionine [cytosol]
   Genes: (879089.6.peg.298 or 879089.6.peg.2452) and (879089.6.peg.2453 or 879089.6.peg.296)

106. mannitol transport via PEP:Pyr PTS (MNLpts)
   Phosphoenolpyruvate [cytosol] + D-Mannitol [extracellular space] => pyruvate [cytosol] + D-Mannitol 1-phosphate [cytosol]
   Genes: 879089.6.peg.2849 and 879089.6.peg.1005 and 879089.6.peg.2851 and 879089.6.peg.2851

107. manganese transport via ABC system (MNabc), EC 3.6.3.35
   H2O [cytosol] + ATP [cytosol] + Mn2+ [extracellular space] => H+ [cytosol] + phosphate [cytosol] + ADP [cytosol] + Mn2+ [cytosol]
   Genes: 879089.6.peg.1931 and 879089.6.peg.1929 and 879089.6.peg.1930

108. manganese transport in via proton symport (MNt2)
   H+ [extracellular space] + Mn2+ [extracellular space] => H+ [cytosol] + Mn2+ [cytosol]
   Genes: 879089.6.peg.1504

109. Nicotinic acid transport by proton symport reversible (NACt2r)
   H+ [cytosol] + Nicotinate [cytosol] <=> H+ [extracellular space] + Nicotinate [extracellular space]

110. sodium proton antiporter (H:NA is 1:1) (NAt3_1)
   H+ [extracellular space] + Sodium [cytosol] <=> H+ [cytosol] + Sodium [extracellular space]
   Genes: ((879089.6.peg.802 or 879089.6.peg.2387)) or (879089.6.peg.802 or 879089.6.peg.2387)

111. NH4tb
   Ammonium [extracellular space] <=> Ammonium [cytosol]
   Genes: 879089.6.peg.1597

112. nitrite transport in via proton symport, reversible (NO2t2r)
   H+ [extracellular space] + Nitrite [extracellular space] <=> H+ [cytosol] + Nitrite [cytosol]
   Genes: 879089.6.peg.597

113. o2 transport (diffusion) (O2t)
   O2 [extracellular space] <=> O2 [cytosol]

114. fatty acid transport via diffusion (OCDCAtr)
   octadecanoate (n-C18:0) [extracellular space] <=> octadecanoate (n-C18:0) [cytosol]

115. Lead (Pb+2) ABC transporter (PBt)
   H2O [cytosol] + ATP [cytosol] + Lead [cytosol] => H+ [cytosol] + phosphate [cytosol] + ADP [cytosol] + Lead [extracellular space]
   Genes: 879089.6.peg.649 or 879089.6.peg.1935

116. L-phenylalanine reversible transport via proton symport (PHEt2r)
   H+ [extracellular space] + L-phenylalanine [extracellular space] <=> H+ [cytosol] + L-phenylalanine [cytosol]

117. phosphate transport via ABC system (PIabc), EC 3.6.3.27
   H2O [cytosol] + ATP [cytosol] + phosphate [extracellular space] => H+ [cytosol] + 2 phosphate [cytosol] + ADP [cytosol]
   Genes: (879089.6.peg.2533 or 879089.6.peg.2532) and 879089.6.peg.2535 and 879089.6.peg.2534 and 879089.6.peg.2536

118. PIt6b
   H+ [extracellular space] + phosphate [extracellular space] <=> H+ [cytosol] + phosphate [cytosol]
   Genes: 879089.6.peg.2347 or 879089.6.peg.427

119. PIt7ir
   3 Sodium [extracellular space] + phosphate [extracellular space] => phosphate [cytosol] + 3 Sodium [cytosol]
   Genes: 879089.6.peg.825

120. Diphosphate export via proton symport (PPIt2e)
   H+ [cytosol] + Diphosphate [cytosol] => H+ [extracellular space] + Diphosphate [extracellular space]
   Genes: 879089.6.peg.2347 or 879089.6.peg.427

121. L-proline reversible transport via proton symport (PROt2r)
   H+ [extracellular space] + L-proline [extracellular space] <=> H+ [cytosol] + L-proline [cytosol]

122. Putrescine-ABC transport (PTRCabc), EC 3.6.3.31
   H2O [cytosol] + ATP [cytosol] + Putrescine [extracellular space] => H+ [cytosol] + phosphate [cytosol] + ADP [cytosol] + Putrescine [cytosol]
   Genes: 879089.6.peg.806 and 879089.6.peg.808 and 879089.6.peg.807 and 879089.6.peg.809

123. Ubiquinone-8 uptake via ABC transporter (Q8abc)
   H2O [cytosol] + ATP [cytosol] + Ubiquinone-8 [extracellular space] => H+ [cytosol] + phosphate [cytosol] + ADP [cytosol] + Ubiquinone-8 [cytosol]

124. riboflavin transport in via proton symport reversible (RIBFLVt2r)
   H+ [extracellular space] + Riboflavin [extracellular space] <=> H+ [cytosol] + Riboflavin [cytosol]
   Genes: 879089.6.peg.2027

125. L-rhamnose transport via proton symport (2 per proton) (RMNt2_1)
   H+ [extracellular space] + 2 L-Rhamnose [extracellular space] <=> H+ [cytosol] + 2 L-Rhamnose [cytosol]

126. salicin transport via PEP:Pyr PTS (SALCpts)
   Phosphoenolpyruvate [cytosol] + Salicin [extracellular space] => Salicin 6-phosphate [cytosol] + pyruvate [cytosol]
   Genes: (879089.6.peg.2827 or 879089.6.peg.2728 or 879089.6.peg.1038 or 879089.6.peg.1802 or 879089.6.peg.28) and 879089.6.peg.1005 and (879089.6.peg.2827 or 879089.6.peg.1038 or 879089.6.peg.28) and (879089.6.peg.2827 or 879089.6.peg.1038 or 879089.6.peg.28)

127. D sorbitol transport via PEPPyr PTS (SBTpts)
   Phosphoenolpyruvate [cytosol] + D-glucitol [extracellular space] => pyruvate [cytosol] + D-Sorbitol 6-phosphate [cytosol]
   Genes: 879089.6.peg.1005 and 879089.6.peg.546 and 879089.6.peg.547 and 879089.6.peg.548

128. L-serine reversible transport via proton symport (SERt2r)
   H+ [extracellular space] + L-serine [extracellular space] <=> H+ [cytosol] + L-serine [cytosol]
   Genes: 879089.6.peg.786

129. sulfate transport in via proton symport (SO4t2)
   H+ [extracellular space] + sulfate [extracellular space] <=> H+ [cytosol] + sulfate [cytosol]
   Genes: 879089.6.peg.896 or 879089.6.peg.529

130. spermidine transport via ABC system (SPMDabc), EC 3.6.3.31
   H2O [cytosol] + ATP [cytosol] + Spermidine [extracellular space] => H+ [cytosol] + phosphate [cytosol] + ADP [cytosol] + Spermidine [cytosol]
   Genes: 879089.6.peg.806 and 879089.6.peg.808 and 879089.6.peg.807 and 879089.6.peg.809

131. succinate transport via proton symport (SUCCt2r)
   H+ [extracellular space] + Succinate [extracellular space] <=> H+ [cytosol] + Succinate [cytosol]

132. sucrose transport via PEP:Pyr PTS (SUCpts)
   Phosphoenolpyruvate [cytosol] + Sucrose [extracellular space] => pyruvate [cytosol] + Sucrose 6-phosphate [cytosol]
   Genes: 879089.6.peg.1005 and 879089.6.peg.1740 and 879089.6.peg.1740

133. Thiamine transport in via proton  antiport (THMt3)
   H+ [cytosol] + Thiamin [extracellular space] <=> H+ [extracellular space] + Thiamin [cytosol]
   Genes: 879089.6.peg.471

134. L-threonine reversible transport via proton symport (THRt2r)
   H+ [extracellular space] + L-threonine [extracellular space] <=> H+ [cytosol] + L-threonine [cytosol]

135. trehalose transport via PEP:Pyr PTS (TREpts), EC 2.7.1.69
   Phosphoenolpyruvate [cytosol] + Trehalose [extracellular space] => pyruvate [cytosol] + alpha,alpha-Trehalose 6-phosphate [cytosol]
   Genes: 879089.6.peg.1306 and 879089.6.peg.1005 and 879089.6.peg.1306

136. tetradecanoate (transport) (TTDCAtr)
   tetradecanoate (n-C14:0) [extracellular space] <=> tetradecanoate (n-C14:0) [cytosol]

137. L-tyrosine reversible transport via proton symport (TYRt2r)
   H+ [extracellular space] + L-tyrosine [extracellular space] <=> H+ [cytosol] + L-tyrosine [cytosol]

138. uracil transport in via proton symport (URAt2)
   H+ [extracellular space] + uracil [extracellular space] => H+ [cytosol] + uracil [cytosol]
   Genes: 879089.6.peg.1921 or 879089.6.peg.471

139. Urea transport via facilitate diffusion (UREAt)
   Urea [extracellular space] <=> Urea [cytosol]

140. L-valine reversible transport via proton symport (VALt2r)
   H+ [extracellular space] + L-valine [extracellular space] <=> H+ [cytosol] + L-valine [cytosol]

141. xanthine transport in via proton symport (XANt2)
   H+ [extracellular space] + Xanthine [extracellular space] => H+ [cytosol] + Xanthine [cytosol]
   Genes: 879089.6.peg.1965

142. Major Facilitator(MFS) TCDB:2.A.1.14.6 (r2137)
   Chloride [extracellular space] <=> Chloride [cytosol]

143. Copper transport via ABC system (Cuabc), EC 3.6.3.4
   H2O [cytosol] + ATP [cytosol] + Cu2+ [extracellular space] => H+ [cytosol] + phosphate [cytosol] + ADP [cytosol] + Cu2+ [cytosol]
   Genes: 879089.6.peg.649 or 879089.6.peg.1935

144. Copper export via ATPase (Cut1), EC 3.6.3, 3.6.3.4
   H2O [cytosol] + ATP [cytosol] + Cu2+ [cytosol] => H+ [cytosol] + phosphate [cytosol] + ADP [cytosol] + Cu2+ [extracellular space]
   Genes: 879089.6.peg.649 or 879089.6.peg.1935

145. magnesium transport via ABC system (MG2abc), EC 3.6.3.2
   H2O [cytosol] + ATP [cytosol] + magnesium [extracellular space] => H+ [cytosol] + phosphate [cytosol] + ADP [cytosol] + magnesium [cytosol]

146. magnesium transport in/out via permease (no H+) (MGt5)
   magnesium [cytosol] <=> magnesium [extracellular space]
   Genes: 879089.6.peg.563 or 879089.6.peg.1063 or 879089.6.peg.656